KBase model GCF_000014965.1: Thiamine metabolism
Organism: Syntrophobacter fumaroxidans MPOB
6 reactions and 6 genes.
The model file names no subsystems; reactions are grouped by the subsystem or pathway that their identifiers have in BiGG, VMH, KEGG or MetaCyc, so a group may be only a fragment of its pathway.

1. ATP:4-amino-5-hydroxymethyl-2-methylpyrimidine 5-phosphotransferase, EC 2.7.1.49
   ATP + Toxopyrimidine <=> ADP + H+ + 4-Amino-5-phosphomethyl-2-methylpyrimidine  (cytosol)
   Genes: SFUM_RS08745
   KEGG R03471

2. ATP:4-amino-2-methyl-5-phosphomethylpyrimidine phosphotransferase, EC 2.7.4.7
   ATP + H+ + 4-Amino-5-phosphomethyl-2-methylpyrimidine <=> ADP + 4-Amino-2-methyl-5-diphosphomethylpyrimidine  (cytosol)
   Genes: SFUM_RS08745
   KEGG R04509

3. 2-methyl-4-amino-5-hydroxymethylpyrimidine-diphosphate:4-methyl-5-(2-phosphoethyl)-thiazole 2-methyl-4-aminopyridine-5-methenyltransferase, EC 2.5.1.3
   4-Methyl-5--2-phosphoethyl-thiazole + 4-Amino-2-methyl-5-diphosphomethylpyrimidine <=> PPi + Thiamine phosphate  (cytosol)
   Genes: SFUM_RS09420 and SFUM_RS18115
   KEGG R03223

4. ATP:thiamin-phosphate phosphotransferase, EC 2.7.4.16
   ATP + H+ + Thiamine phosphate <=> ADP + TPP  (cytosol)
   Genes: SFUM_RS08750
   KEGG R00617

5. 1-Deoxy-D-xylulose-5-phosphate pyruvate-lyase (carboxylating), EC 2.2.1.7
   Pyruvate + H+ + Glyceraldehyde3-phosphate => CO2 + 1-deoxy-D-xylulose5-phosphate  (cytosol)
   Genes: SFUM_RS07360
   KEGG R05636

6. ATP:4-methyl-5-(2-hydroxyethyl)-thiazole 2-phosphotransferase, EC 2.7.1.50
   ATP + 4-Methyl-5--2-hydroxyethyl-thiazole <=> ADP + H+ + 4-Methyl-5--2-phosphoethyl-thiazole  (cytosol)
   Genes: SFUM_RS18110
   KEGG R04448

Genes: SFUM_RS09420, SFUM_RS18115, SFUM_RS08745, SFUM_RS07360, SFUM_RS18110, SFUM_RS08750